KBase model GCF_000023465.1: Lipopolysaccharide biosynthesis
Organism: Zunongwangia profunda SM-A87
18 reactions and 13 genes.
The model file names no subsystems; reactions are grouped by the subsystem or pathway that their identifiers have in BiGG, VMH, KEGG or MetaCyc, so a group may be only a fragment of its pathway.

reaction | equation | compartment | EC | gene rule | PMID
rxn02331_c0: phosphoenolpyruvate:D-arabinose-5-phosphate C-(1-carboxyvinyl)transferase (phosphate-hydrolysing, 2-carboxy-2-oxoethyl-forming) | H2O + Phosphoenolpyruvate + D-Arabinose5-phosphate => Phosphate + 3-Deoxy-D-manno-octulosonate8-phosphate | cytosol | 2.5.1.55, 4.1.2.16 | kdsA [ZPR_RS16700] | -
rxn02404_c0: 3-Deoxy-D-manno-octulosonate-8-phosphate 8-phosphohydrolase | H2O + 3-Deoxy-D-manno-octulosonate8-phosphate => Phosphate + KDO | cytosol | 3.1.3.45 | ZPR_RS11050 | -
rxn02405_c0: CTP:3-deoxy-D-manno-octulosonate cytidylyltransferase | CTP + KDO => PPi + H+ + CMP-KDO | cytosol | 2.7.7.38 | kdsB [ZPR_RS10990] | -
rxn03439_c0: CMP-3-deoxy-D-manno-oct-2-ulosonate:(KDO)-lipid IVA 3-deoxy-D-manno-oct-2-ulosonate transferase | CMP-KDO + KDO-lipid IV(A) <=> CMP + H+ + kdo2-lipid iva | cytosol | 2.4.99.13 | ZPR_RS17455 | -
rxn06865_c0: Endotoxin Synthesis (lauroyl transferase) | kdo2-lipid iva + Dodecanoyl-ACP => Lauroyl-KDO2-lipid IV(A) + ACP | cytosol | 2.3.1.-, 2.3.1.241 | ZPR_RS08230 | -
rxn06848_c0: Endotoxin Synthesis (myristoyl transferase) | Lauroyl-KDO2-lipid IV(A) + Myristoyl-ACP => kdo2-lipid a + ACP | cytosol | 2.3.1.- | - | -
rxn03182_c0: CMP-3-deoxy-D-manno-oct-2-ulosonate:lipid IVA 3-deoxy-D-manno-oct-2-ulosonate transferase | CMP-KDO + Lipid IV(A) <=> CMP + H+ + KDO-lipid IV(A) | cytosol | 2.4.99.12 | ZPR_RS17455 | -
rxn06729_c0: (R)-3-Hydroxytetradecanoly-[acyl-carrier-protein]:UDP-N-acetyl-glucosamine 3-O-(3-hydroxytetradecanoyl)transferase | UDP-N-acetylglucosamine + H+ + HMA => UDP-3-O-(beta-hydroxymyristoyl)-N-acetylglucosamine + ACP | cytosol | 2.3.1.129 | lpxA [ZPR_RS11245] | -
rxn03146_c0: UDP-3-O-[(3R)-3-hydroxymyristoyl]-N-acetylglucosamine amidohydrolase | H2O + UDP-3-O-(beta-hydroxymyristoyl)-N-acetylglucosamine => Acetate + UDP-3-O-(beta-hydroxymyristoyl)-D-glucosamine | cytosol | 3.5.1.108 | - | -
rxn06723_c0: (3R)-3-hydroxymyristoyl-[acyl-carrier protein]:UDP-3-O-[(3R)-3-hydroxymyristoyl]-alpha-D-glucosamine N-acetyltransferase | UDP-3-O-(beta-hydroxymyristoyl)-D-glucosamine + HMA => UDP-2,3-bis(3-hydroxytetradecanoyl)glucosamine + ACP | cytosol | 2.3.1.191 | lpxD [ZPR_RS11235] and ZPR_RS11255 | -
rxn03159_c0: UDP-2,3-bis(3-hydroxytetradecanoyl)glucosamine:2,3-bis-(3-hydroxytetradecanoyl)-alpha-D-glucosaminyl-1-phosphate 2,3-bis(3-hydroxytetradecanoyl)-glucosaminyltransferase | UDP-2,3-bis(3-hydroxytetradecanoyl)glucosamine + Lipid X <=> UDP + Lipid A disaccharide | cytosol | 2.4.1.182 | lpxB [ZPR_RS03140] and ZPR_RS19870 and ZPR_RS05120 | -
rxn03181_c0: ATP:2,3,2',3'-tetrakis(3-hydroxytetradecanoyl)-D-glucosaminyl-beta-D-1,6-glucosaminyl-alpha-phosphate 4-O'-phosphotransferase | ATP + Lipid A disaccharide <=> ADP + H+ + Lipid IV(A) | cytosol | 2.7.1.130 | lpxK [ZPR_RS17740] | -
rxn03130_c0: UDP-2,3-bis[(3R)-3-hydroxymyristoyl]-alpha-D-glucosamine 2,3-bis[(3R)-3-hydroxymyristoyl]-beta-D-glucosaminyl 1-phosphate phosphohydrolase | H2O + UDP-2,3-bis(3-hydroxytetradecanoyl)glucosamine => 2 H+ + UMP + Lipid X | cytosol | 3.6.1.54 | ZPR_RS00650 | -
rxn03917_c0: D-glycero-beta-D-manno-heptose-7-phosphate aldose-ketose-isomerase | Sedoheptulose7-phosphate => D-Glycero-D-manno-heptose7-phosphate | cytosol | 5.3.1.28 | - | -
rxn03918_c0: ATP:D-glycero-beta-D-manno-heptose 7-phosphate 1-phosphotransferase | ATP + D-Glycero-D-manno-heptose7-phosphate => ADP + H+ + D-Glycero-D-manno-heptose1-7-bisphosphate | cytosol | 2.7.1.167 | - | -
rxn03919_c0: D-glycero-beta-D-manno-heptose 1,7-bisphosphate 7-phosphohydrolase | H2O + D-Glycero-D-manno-heptose1-7-bisphosphate => Phosphate + D-Glycero-D-manno-heptose1-phosphate | cytosol | 3.1.3.82 | - | -
rxn03916_c0: ATP:D-glycero-beta-D-manno-heptose 1-phosphate adenylyltransferase | ATP + D-Glycero-D-manno-heptose1-phosphate => PPi + ADP-D-glycero-D-manno-heptose | cytosol | 2.7.7.70 | - | -
rxn03511_c0: ADP-D-glycero-D-manno-heptose 6-epimerase | ADP-D-glycero-D-manno-heptose => ADP-L-glycero-D-manno-heptose | cytosol | 5.1.3.20 | - | -

Genes: lpxK, kdsA, ZPR_RS11050, lpxB, ZPR_RS19870, ZPR_RS05120, lpxD, ZPR_RS11255, kdsB, ZPR_RS08230, ZPR_RS17455, lpxA, ZPR_RS00650